Nicotinate and nicotinamide metabolism in Lactobacillus acidophilus
Subsystem of Lactobacillus acidophilus strain WG-LB-IV (Tjmoutinho/Lactobacillus), a genome-scale metabolic model of Lactobacillus acidophilus. It holds 8 reactions and 7 genes.
The model file names no subsystems; reactions are grouped by the subsystem or pathway that their identifiers have in BiGG, VMH, KEGG or MetaCyc, so a group may be only a fragment of its pathway.

1. Nicotinamide amidohydrolase, EC 3.5.1.19, 3.5.1.4
   H2O + Nicotinamide => NH3 + Niacin  (cytosol)
   Genes: 1579__SBML_DOT&SBML_DOT__peg_._978

2. Nicotinate D-ribonucleotide:diphosphate phosphoribosyltransferase, EC 2.4.2.11
   PPi + Nicotinate ribonucleotide <=> PRPP + Niacin  (cytosol)
   Genes: 1579__SBML_DOT&SBML_DOT__peg_._1602

3. Nicotinate-nucleotide:pyrophosphate phosphoribosyltransferase (carboxylating), EC 2.4.2.19
   H+ + PRPP + Quinolinate => CO2 + PPi + Nicotinate ribonucleotide  (cytosol)
   Genes: 1579__SBML_DOT&SBML_DOT__peg_._10

4. ATP:nicotinamide-nucleotide adenylyltransferase, EC 2.7.7.1, 2.7.7.18
   ATP + Nicotinate ribonucleotide <=> PPi + Deamido-NAD  (cytosol)
   Genes: 1579__SBML_DOT&SBML_DOT__peg_._1440 or 1579__SBML_DOT&SBML_DOT__peg_._1440

5. deamido-NAD+:ammonia ligase (AMP-forming), EC 6.3.1.5, 6.3.5.1
   ATP + NH3 + Deamido-NAD => NAD + PPi + AMP + 2 H+  (cytosol)
   Genes: 1579__SBML_DOT&SBML_DOT__peg_._1601

6. ATP:N-ribosylnicotinamide 5'-phosphotransferase, EC 2.7.1.22
   ATP + N-Ribosylnicotinamide <=> ADP + H+ + Nicotinamide ribonucleotide  (cytosol)
   Genes: 1579__SBML_DOT&SBML_DOT__peg_._1175

7. ATP:nicotinamide-nucleotide adenylyltransferase, EC 2.7.7.1, 2.7.7.18
   ATP + Nicotinamide ribonucleotide <=> NAD + PPi  (cytosol)
   Genes: 1579__SBML_DOT&SBML_DOT__peg_._1440

8. ATP:NAD+ 2'-phosphotransferase, EC 2.7.1.23
   ATP + NAD <=> NADP + ADP + H+  (cytosol)
   Genes: 1579__SBML_DOT&SBML_DOT__peg_._1850

Genes: 1579__SBML_DOT&SBML_DOT__peg_._10, 1579__SBML_DOT&SBML_DOT__peg_._978, 1579__SBML_DOT&SBML_DOT__peg_._1440, 1579__SBML_DOT&SBML_DOT__peg_._1602, 1579__SBML_DOT&SBML_DOT__peg_._1175, 1579__SBML_DOT&SBML_DOT__peg_._1850, 1579__SBML_DOT&SBML_DOT__peg_._1601